A KEGG organism pathway
Organism: Escherichia coli O157:H7 Sakai (EHEC) (Prokaryotes > Bacteria > Enterobacteria > Escherichia)
The steps and any description are KEGG's general ones. This genome's genes are matched to them by orthology.

[Reactions]
1D-myo-Inositol 3-phosphate => myo-Inositol. 1D-myo-Inositol 3-phosphate + H2O <=> myo-Inositol + Orthophosphate (R01187, EC 3.1.3.25). Catalysed by myo-inositol-1(or 4)-monophosphatase: suhB (ECs_3399).
Inositol 1-phosphate => myo-Inositol. Inositol 1-phosphate + H2O <=> myo-Inositol + Orthophosphate (R01185, EC 3.1.3.25). Catalysed by myo-inositol-1(or 4)-monophosphatase: suhB.
Glycerone phosphate => D-Glyceraldehyde 3-phosphate. D-Glyceraldehyde 3-phosphate <=> Glycerone phosphate (R01015, EC 5.3.1.1). Catalysed by triosephosphate isomerase (TIM): tpiA (ECs_4844).
myo-Inositol 4-phosphate => myo-Inositol. myo-Inositol 4-phosphate + H2O <=> myo-Inositol + Orthophosphate (R01186, EC 3.1.3.25). Catalysed by myo-inositol-1(or 4)-monophosphatase: suhB.
Phytic acid => Inositol 1,2,3,5,6-pentakisphosphate. Phytic acid + H2O <=> Inositol 1,2,3,5,6-pentakisphosphate + Orthophosphate (R03372, EC 3.1.3.26). Catalysed by 4-phytase / acid phosphatase: appA (ECs_1136).

This pathway is Inositol phosphate metabolism - Escherichia coli O157:H7 Sakai (EHEC).
KEGG pathway ecs00562
Class: Metabolism > Carbohydrate metabolism
